Aminobenzoate degradation in Gardnerella vaginalis
Subsystem of 2702.348 (emmamglass/Gardnerella-Interactions), a genome-scale metabolic model of Gardnerella vaginalis. It holds 5 reactions and 7 genes.
The model file names no subsystems; reactions are grouped by the subsystem or pathway that their identifiers have in BiGG, VMH, KEGG or MetaCyc, so a group may be only a fragment of its pathway.
Gene identifiers with a prefix, such as brs:S23_45840, appear to be sequence matches in KEGG and can belong to other species.

reaction | equation | compartment | EC | gene rule | PMID
4-Nitrophenylphosphatase | 4-Nitrophenyl phosphate + H2O <-> PNP + Phosphate | cytosol | 3.1.3.1, 3.1.3.2, 3.1.3.41 | brs:S23_45840 or lor:AYI71_16010 | -
Acylamide aminohydrolase | Benzamide + H2O -> Benzoate + NH3 | cytosol | 3.5.1.4 | lmu:LBLM1_05515 or lagg:B0E33_10030 or vei:Veis_0353 | -
Benzoyl phosphate phosphohydrolase | Benzoyl phosphate + H2O -> Phosphate + H+ + Benzoate | cytosol | 3.6.1.7 | lsj:LSJ_0571c | -
nitrosobenzene:NADP+ oxidoreductase | Nitrobenzol + NADPH + H+ <-> Nitrosobenzene + H2O + NADP | cytosol | 1.7.1.- | ag:AAK26512 | -
hydroxylaminobenzene:NADP+ oxidoreductase | NADPH + H+ + Nitrosobenzene <-> N-Hydroxyarylamine + NADP | cytosol | 1.7.1.- | ag:AAK26512 | -

Genes: brs:S23_45840, lor:AYI71_16010, lmu:LBLM1_05515, lagg:B0E33_10030, vei:Veis_0353, lsj:LSJ_0571c, ag:AAK26512